Fatty acid biosynthesis in an organism or community that the file does not name
Subsystem of MEint2729 (celawson87/reverseEcology), a genome-scale metabolic model of an organism or community that the file does not name. It holds 26 reactions and 30 genes.
The model file names no subsystems; reactions are grouped by the subsystem or pathway that their identifiers have in BiGG, VMH, KEGG or MetaCyc, so a group may be only a fragment of its pathway.

reaction | equation | compartment | EC | gene rule | PMID
Hexadecanoyl-[acyl-carrier protein]:malonyl-CoA | NADH + H+ + (2E)-Hexadecenoyl-[acp] -> NAD + hexadecanoyl-acp | cytosol | 1.3.1.9, 2.3.1.86 | MEint2729_CDS_2878 | -
hexadecanoyl-ACP:[acyl-carrier-protein] transferase | CoA + hexadecanoyl-acp <-> Palmitoyl-CoA + ACP | cytosol | - | MEint2729_CDS_3064 | -
malonyl-ACP:[acyl-carrier-protein] transferase | Malonyl-CoA + ACP <-> CoA + Malonyl-acyl-carrierprotein- | cytosol | 2.3.1.39, 2.3.1.85, 2.3.1.86 | MEint2729_CDS_3064 | -
butyryl-[acyl-carrier protein]:malonyl-[acyl-carrier-protein] | H+ + Butyryl-ACP + Malonyl-acyl-carrierprotein- -> CO2 + 3-Oxohexanoyl-[acp] + ACP | cytosol | 2.3.1.179, 2.3.1.180, 2.3.1.41 | MEint2729_CDS_3065 and MEint2729_CDS_3068 | -
(3R)-3-Hydroxyhexanoyl-[acyl-carrier-protein]:NADP+ oxidoreductase | NADP + D-3-Hydroxyhexanoyl-[acp] <-> NADPH + H+ + 3-Oxohexanoyl-[acp] | cytosol | 1.1.1.100, 2.3.1.85, 2.3.1.86 | MEint2729_CDS_1341 or MEint2729_CDS_1147 or MEint2729_CDS_2412 or MEint2729_CDS_2974 or MEint2729_CDS_2399 or MEint2729_CDS_2325 or MEint2729_CDS_3213 or MEint2729_CDS_2013 or MEint2729_CDS_2993 or MEint2729_CDS_2849 or MEint2729_CDS_2945 or MEint2729_CDS_2564 | -
acetyl-CoA:[acyl-carrier-protein] S-acetyltransferase | Acetyl-CoA + ACP <-> CoA + Acetyl-ACP | cytosol | 2.3.1.179, 2.3.1.180, 2.3.1.38 | MEint2729_CDS_3065 and MEint2729_CDS_3068 | -
Acyl-[acyl-carrier-protein]:malonyl-[acyl-carrier-protein] | H+ + Malonyl-acyl-carrierprotein- + Acetyl-ACP -> CO2 + Acetoacetyl-ACP + ACP | cytosol | 2.3.1.179, 2.3.1.180, 2.3.1.41 | MEint2729_CDS_3065 and MEint2729_CDS_3068 | -
(3R)-3-Hydroxybutanoyl-[acyl-carrier protein]:NADP+ oxidoreductase | NADP + (R)-3-Hydroxybutanoyl-[acyl-carrier protein] <-> NADPH + H+ + Acetoacetyl-ACP | cytosol | 1.1.1.100, 2.3.1.85, 2.3.1.86 | MEint2729_CDS_1341 or MEint2729_CDS_1147 or MEint2729_CDS_2412 or MEint2729_CDS_2974 or MEint2729_CDS_2399 or MEint2729_CDS_2325 or MEint2729_CDS_3213 or MEint2729_CDS_2013 or MEint2729_CDS_2993 or MEint2729_CDS_2849 or MEint2729_CDS_2945 or MEint2729_CDS_2564 | -
hexanoyl-[acyl-carrier protein]:malonyl-[acyl-carrier-protein] | H+ + Hexanoyl-ACP + Malonyl-acyl-carrierprotein- -> CO2 + 3-oxooctanoyl-acp + ACP | cytosol | 2.3.1.179, 2.3.1.180, 2.3.1.41 | MEint2729_CDS_3065 and MEint2729_CDS_3068 | -
(3R)-3-Hydroxyoctanoyl-[acyl-carrier-protein]:NADP+ oxidoreductase | NADP + (R)-3-Hydroxyoctanoyl-[acyl-carrier protein] <-> NADPH + H+ + 3-oxooctanoyl-acp | cytosol | 1.1.1.100, 2.3.1.85, 2.3.1.86 | MEint2729_CDS_1341 or MEint2729_CDS_1147 or MEint2729_CDS_2412 or MEint2729_CDS_2974 or MEint2729_CDS_2399 or MEint2729_CDS_2325 or MEint2729_CDS_3213 or MEint2729_CDS_2013 or MEint2729_CDS_2993 or MEint2729_CDS_2849 or MEint2729_CDS_2945 or MEint2729_CDS_2564 | -
dodecanoyl-[acyl-carrier-protein]:malonyl-[acyl-carrier-protein] | H+ + Dodecanoyl-ACP + Malonyl-acyl-carrierprotein- -> CO2 + 3-oxotetradecanoyl-acp + ACP | cytosol | 2.3.1.179, 2.3.1.180, 2.3.1.41 | MEint2729_CDS_3065 and MEint2729_CDS_3068 | -
(3R)-3-Hydroxytetradecanoyl-[acyl-carrier-protein]:NADP+ | NADP + HMA <-> NADPH + H+ + 3-oxotetradecanoyl-acp | cytosol | 1.1.1.100, 2.3.1.85, 2.3.1.86 | MEint2729_CDS_1341 or MEint2729_CDS_1147 or MEint2729_CDS_2412 or MEint2729_CDS_2974 or MEint2729_CDS_2399 or MEint2729_CDS_2325 or MEint2729_CDS_3213 or MEint2729_CDS_2013 or MEint2729_CDS_2993 or MEint2729_CDS_2849 or MEint2729_CDS_2945 or MEint2729_CDS_2564 | -
Decanoyl-[acyl-carrier protein]:malonyl-[acyl-carrier-protein] | H+ + Decanoyl-ACP + Malonyl-acyl-carrierprotein- -> CO2 + 3-oxododecanoyl-acp + ACP | cytosol | 2.3.1.179, 2.3.1.180, 2.3.1.41 | MEint2729_CDS_3065 and MEint2729_CDS_3068 | -
(3R)-3-Hydroxydodecanoyl-[acyl-carrier-protein]:NADP+ oxidoreductase | NADP + D-3-Hydroxydodecanoyl-[acp] <-> NADPH + H+ + 3-oxododecanoyl-acp | cytosol | 1.1.1.100, 2.3.1.85, 2.3.1.86 | MEint2729_CDS_1341 or MEint2729_CDS_1147 or MEint2729_CDS_2412 or MEint2729_CDS_2974 or MEint2729_CDS_2399 or MEint2729_CDS_2325 or MEint2729_CDS_3213 or MEint2729_CDS_2013 or MEint2729_CDS_2993 or MEint2729_CDS_2849 or MEint2729_CDS_2945 or MEint2729_CDS_2564 | -
Tetradecanoyl-[acyl-carrier protein]:malonyl-[acyl-carrier-protein] | H+ + Myristoyl-ACP + Malonyl-acyl-carrierprotein- -> CO2 + 3-oxohexadecanoyl-acp + ACP | cytosol | 2.3.1.179, 2.3.1.180, 2.3.1.41 | MEint2729_CDS_3065 and MEint2729_CDS_3068 | -
(3R)-3-Hydroxypalmitoyl-[acyl-carrier-protein]:NADP+ oxidoreductase | NADP + R-3-hydroxypalmitoyl-acyl-carrierprotein- <-> NADPH + H+ + 3-oxohexadecanoyl-acp | cytosol | 1.1.1.100, 2.3.1.85, 2.3.1.86 | MEint2729_CDS_1341 or MEint2729_CDS_1147 or MEint2729_CDS_2412 or MEint2729_CDS_2974 or MEint2729_CDS_2399 or MEint2729_CDS_2325 or MEint2729_CDS_3213 or MEint2729_CDS_2013 or MEint2729_CDS_2993 or MEint2729_CDS_2849 or MEint2729_CDS_2945 or MEint2729_CDS_2564 | -
Octanoyl-[acyl-carrier protein]:malonyl-[acyl-carrier-protein] | H+ + Octanoyl-ACP + Malonyl-acyl-carrierprotein- -> CO2 + 3-oxodecanoyl-acp + ACP | cytosol | 2.3.1.179, 2.3.1.180, 2.3.1.41 | MEint2729_CDS_3065 and MEint2729_CDS_3068 | -
(3R)-3-Hydroxydecanoyl-[acyl-carrier-protein]:NADP+ oxidoreductase | NADP + (R)-3-Hydroxydecanoyl-[acyl-carrier protein] <-> NADPH + H+ + 3-oxodecanoyl-acp | cytosol | 1.1.1.100, 2.3.1.85, 2.3.1.86 | MEint2729_CDS_1341 or MEint2729_CDS_1147 or MEint2729_CDS_2412 or MEint2729_CDS_2974 or MEint2729_CDS_2399 or MEint2729_CDS_2325 or MEint2729_CDS_3213 or MEint2729_CDS_2013 or MEint2729_CDS_2993 or MEint2729_CDS_2849 or MEint2729_CDS_2945 or MEint2729_CDS_2564 | -
Dodecanoyl-[acyl-carrier protein]:malonyl-CoA | NADH + H+ + (2E)-Dodecenoyl-[acp] -> NAD + Dodecanoyl-ACP | cytosol | 1.3.1.9, 2.3.1.86 | MEint2729_CDS_2878 | -
Butyryl-[acyl-carrier protein]:malonyl-CoA | NADH + H+ + But-2-enoyl-[acyl-carrier protein] -> NAD + Butyryl-ACP | cytosol | 1.3.1.9, 2.3.1.86 | MEint2729_CDS_2878 | -
Octanoyl-[acyl-carrier protein]:malonyl-CoA | NADH + H+ + (2E)-Octenoyl-[acp] -> NAD + Octanoyl-ACP | cytosol | 1.3.1.9, 2.3.1.86 | MEint2729_CDS_2878 | -
Tetradecanoyl-[acyl-carrier protein]:malonyl-CoA | NADH + H+ + (2E)-Tetradecenoyl-[acp] -> NAD + Myristoyl-ACP | cytosol | 1.3.1.9, 2.3.1.86 | MEint2729_CDS_2878 | -
Acetyl-CoA:carbon-dioxide ligase (ADP-forming) | ATP + Acetyl-CoA + H2CO3 <-> ADP + Phosphate + H+ + Malonyl-CoA | cytosol | 6.4.1.2 | MEint2729_CDS_2380 | -
Hexanoyl-[acyl-carrier protein]:malonyl-CoA | NADH + H+ + (2E)-Hexenoyl-[acp] -> NAD + Hexanoyl-ACP | cytosol | 1.3.1.9, 2.3.1.86 | MEint2729_CDS_2878 | -
Palmitate:CoA ligase (AMP-forming) | ATP + CoA + H+ + Palmitate -> PPi + AMP + Palmitoyl-CoA | cytosol | 6.2.1.3 | MEint2729_CDS_2095 or MEint2729_CDS_2623 or MEint2729_CDS_2023 or MEint2729_CDS_2382 or MEint2729_CDS_1867 or MEint2729_CDS_2654 or MEint2729_CDS_2133 or MEint2729_CDS_1848 or MEint2729_CDS_2566 or MEint2729_CDS_1422 or MEint2729_CDS_1830 or MEint2729_CDS_2385 or MEint2729_CDS_3154 | -
Decanoyl-[acyl-carrier protein]:malonyl-CoA | NADH + H+ + (2E)-Decenoyl-[acp] -> NAD + Decanoyl-ACP | cytosol | 1.3.1.9, 2.3.1.86 | MEint2729_CDS_2878 | -